Hemoglobin binding and degradation in an organism or community that the file does not name
Subsystem of RBC-GEM (akey7/blood-storage-in-silico), a genome-scale metabolic model of an organism or community that the file does not name. It holds 32 reactions and 11 genes.

reaction | equation | compartment | EC | gene rule | PMID
Oxyhemoglobin binding (Protonated Carbamino Hemoglobin) | Oxyhemoglobin (Protonated Carbamino Deoxyhemoglobin) + O2 ⇌ CO2 + H+ + Oxyhemoglobin (O2) | cytosol | - | HBA or HBB or HBD or HBE or HBG1 or HBG2 or HBM or HBAT or HBAZ | -
Comproportionation between oxoferrylhemoglobin and oxyhemoglobin | 2 H+ + Oxoferrylhemoglobin + Oxyhemoglobin (O2) → H2O + 2 Methemoglobin + O2 | cytosol | - | HBA or HBB or HBD or HBE or HBG1 or HBG2 or HBM or HBAT or HBAZ | -
Nonenzymatic reduction of methemoglobin (Cytochrome b5) | 2 Ferrocytochrome b5 (Fe II) + Methemoglobin → 2 Ferricytochrome b5 (Fe III) + Deoxyhemoglobin | cytosol | - | (CYB5 and HBA) or (CYB5 and HBB) or (CYB5 and HBD) or (CYB5 and HBE) or (CYB5 and HBG1) or (CYB5 and HBG2) or (CYB5 and HBM) or (CYB5 and HBAZ) or (CYB5 and HBAT) or (CYB5B and HBA) or (CYB5B and HBB) or (CYB5B and HBD) or (CYB5B and HBE) or (CYB5B and HBG1) or (CYB5B and HBG2) or (CYB5B and HBM) or (CYB5B and HBAZ) or (CYB5B and HBAT) | -
Deoxyhemoglobin binding to 2,3-diphosphoglycerate | 2,3-bisphospho-D-glycerate + 4 Deoxyhemoglobin ⇌ Deoxyhemoglobin (tetramer, 2,3-bisphospho-D-glycerate) | cytosol | - | HBA or HBB or HBD or HBE or HBG1 or HBG2 or HBM or HBAT or HBAZ | -
Carbon monoxide binding to hemoglobin | Carbon monoxide + Deoxyhemoglobin → Carboxyhemoglobin | cytosol | - | HBA or HBB or HBD or HBE or HBG1 or HBG2 or HBM or HBAT or HBAZ | -
Nitrite reductase via deoxyhemoglobin | 2 H+ + Deoxyhemoglobin + Nitrite anion → H2O + Methemoglobin + Nitric oxide | cytosol | - | HBA or HBB or HBD or HBE or HBG1 or HBG2 or HBM or HBAT or HBAZ | -
Nonenzymatic reduction of methemoglobin (FMN) | Flavin mononucleotide (reduced) + Methemoglobin → Flavin mononucleotide + 3 H+ + Deoxyhemoglobin | cytosol | - | HBA or HBB or HBD or HBE or HBG1 or HBG2 or HBM or HBAT or HBAZ | -
Nitrosylation of deoxyhemoglobin | Deoxyhemoglobin + Nitric oxide → Nitrosylhemoglobin (Iron-bound) | cytosol | - | HBA or HBB or HBD or HBE or HBG1 or HBG2 or HBM or HBAT or HBAZ | -
Oxidative denitrosylation of hemoglobin | Nitrosylhemoglobin (Iron-bound) + O2 → Methemoglobin + Nitrate | cytosol | - | HBA or HBB or HBD or HBE or HBG1 or HBG2 or HBM or HBAT or HBAZ | -
Dissociation of hematin from methemoglobin | H2O + Methemoglobin ⇌ Globin + H+ + Hematin | cytosol | - | HBA or HBB or HBD or HBE or HBG1 or HBG2 or HBM or HBAT or HBAZ | -
Nitrite anhydrase | Methemoglobin + Nitrite anion + Nitric oxide → Deoxyhemoglobin + Dinitrogen trioxide | cytosol | - | HBA or HBB or HBD or HBE or HBG1 or HBG2 or HBM or HBAT or HBAZ | -
Oxyhemoglobin binding | Deoxyhemoglobin + O2 ⇌ Oxyhemoglobin (O2) | cytosol | - | HBA or HBB or HBD or HBE or HBG1 or HBG2 or HBM or HBAT or HBAZ | -
Auto-oxidation of oxyhemoglobin | Oxyhemoglobin (O2) → Methemoglobin + Superoxide | cytosol | - | HBA or HBB or HBD or HBE or HBG1 or HBG2 or HBM or HBAT or HBAZ | -
Methemoglobin-peroxynitrite complex formation | Methemoglobin + Peroxynitrite anion → Methemoglobin-peroxynitrite complex | cytosol | - | HBA or HBB or HBD or HBE or HBG1 or HBG2 or HBM or HBAT or HBAZ | -
Ferric-heme catalyzed peroxynitrite decomposition (methemoglobin-forming) | Methemoglobin-peroxynitrite complex → Methemoglobin + Nitrate | cytosol | - | HBA or HBB or HBD or HBE or HBG1 or HBG2 or HBM or HBAT or HBAZ | -
Peroxidation of methemoglobin | H2O2 + Methemoglobin → H2O + Oxoferrylhemoglobin cation radical | cytosol | - | HBA or HBB or HBD or HBE or HBG1 or HBG2 or HBM or HBAT or HBAZ | -
Peroxidation of oxoferrylhemoglobin cation radical | H2O2 + Oxoferrylhemoglobin cation radical → H2O + Methemoglobin + O2 | cytosol | - | HBA or HBB or HBD or HBE or HBG1 or HBG2 or HBM or HBAT or HBAZ | -
Ferric-heme catalyzed peroxynitrite decomposition (oxoferrylhemoglobin-forming) | Methemoglobin-peroxynitrite complex → Nitrogen dioxide + Oxoferrylhemoglobin | cytosol | - | HBA or HBB or HBD or HBE or HBG1 or HBG2 or HBM or HBAT or HBAZ | -
Autoreduction of oxoferrylhemoglobin | 2 H+ + Oxoferrylhemoglobin → H2O + Methemoglobin cation radical | cytosol | - | HBA or HBB or HBD or HBE or HBG1 or HBG2 or HBM or HBAT or HBAZ | -
Covalent crosslinking of methemoglobin cation radicals | 2 Methemoglobin cation radical → Covalent crosslinked methemoglobin multimer | cytosol | - | HBA or HBB or HBD or HBE or HBG1 or HBG2 or HBM or HBAT or HBAZ | -
Dissociation of hematin from covalent crosslinked methemoglobin | Covalent crosslinked methemoglobin multimer + 2 H2O → Covalent crosslinked globin multimer + 2 H+ + 2 Hematin | cytosol | - | HBA or HBB or HBD or HBE or HBG1 or HBG2 or HBM or HBAT or HBAZ | -
Dissociation of hematin from methemoglobin cation radical | H2O + Methemoglobin cation radical → Globin cation radical + H+ + Hematin | cytosol | - | HBA or HBB or HBD or HBE or HBG1 or HBG2 or HBM or HBAT or HBAZ | -
Covalent crosslinking of globin cation radicals | 2 Globin cation radical → Covalent crosslinked globin multimer | cytosol | - | HBA or HBB or HBD or HBE or HBG1 or HBG2 or HBM or HBAT or HBAZ | -
Peroxidation of oxoferrylhemoglobin | H2O2 + Oxoferrylhemoglobin → H2O + Methemoglobin + Superoxide | cytosol | - | HBA or HBB or HBD or HBE or HBG1 or HBG2 or HBM or HBAT or HBAZ | -
Nitrite oxidation of oxyhemoglobin | 4 H+ + 4 Nitrite anion + 4 Oxyhemoglobin (O2) → 2 H2O + 4 Methemoglobin + 4 Nitrate + O2 | cytosol | - | HBA or HBB or HBD or HBE or HBG1 or HBG2 or HBM or HBAT or HBAZ | -
Oxyhemoglobin:nitric oxide dioxygenase | Nitric oxide + Oxyhemoglobin (O2) → Methemoglobin + Nitrate | cytosol | - | HBA or HBB or HBD or HBE or HBG1 or HBG2 or HBM or HBAT or HBAZ | -
Oxyhemoglobin oxidation via peroxynitrite | Peroxynitrite anion + Oxyhemoglobin (O2) → Methemoglobin-peroxynitrite complex + Superoxide | cytosol | - | HBA or HBB or HBD or HBE or HBG1 or HBG2 or HBM or HBAT or HBAZ | -
Peroxidation of oxyhemoglobin | H2O2 + Oxyhemoglobin (O2) → H2O + O2 + Oxoferrylhemoglobin | cytosol | - | HBA or HBB or HBD or HBE or HBG1 or HBG2 or HBM or HBAT or HBAZ | -
Hemoglobin glycation | beta-D-Glucose + Deoxyhemoglobin → H2O + Glycated hemoglobin | cytosol | - | HBA or HBB or HBD or HBE or HBG1 or HBG2 or HBM or HBAT or HBAZ | -
S-nitrosohemoglobin:L-cysteine transnitrosylation | L-Cysteine + S-Nitrosylhemoglobin ⇌ Deoxyhemoglobin + S-Nitroso-L-cysteine | cytosol | - | HBA or HBB or HBD or HBE or HBG1 or HBG2 or HBM or HBAT or HBAZ | -
S-nitrosohemoglobin:glutathione transnitrosylation | Reduced glutathione + S-Nitrosylhemoglobin ⇌ S-nitrosoglutathione + Deoxyhemoglobin | cytosol | - | HBA or HBB or HBD or HBE or HBG1 or HBG2 or HBM or HBAT or HBAZ | -
S-nitrosylation of hemoglobin via transfer of iron-bound NO | Nitrosylhemoglobin (Iron-bound) → H+ + S-Nitrosylhemoglobin | cytosol | - | HBA or HBB or HBD or HBE or HBG1 or HBG2 or HBM or HBAT or HBAZ | -